Tropane, piperidine and pyridine alkaloid biosynthesis in Streptococcus infantarius (strain CJ18)
Subsystem of Path2Models BMID000000140752, a genome-scale metabolic model of Streptococcus infantarius (strain CJ18). It holds 2 reactions and 2 genes.
The model assigns no subsystems; reactions are grouped by the KEGG pathway of their KEGG reaction, so a group may be only a fragment of its pathway. Arrows are two-way because the pipeline did not curate directions.

1. L-Phenylalanine:2-oxoglutarate aminotransferase (MNXR32168_i), EC 2.6.1.1, 2.6.1.24, 2.6.1.42, 2.6.1.5, 2.6.1.57, 2.6.1.58, 2.6.1.60, 2.6.1.7, 2.6.1.9
   2-oxoglutarate + L-phenylalanine <=> keto-phenylpyruvate + L-glutamate  (intracellular)
   Genes: Sinf_0661 or Sinf_1281

2. L-phenylalanine:pyruvate aminotransferase (MNXR8072_i), EC 2.6.1.58
   pyruvate + L-phenylalanine <=> keto-phenylpyruvate + L-alanine zwitterion  (intracellular)
   Genes: Sinf_0661 or Sinf_1281